AGORA2 Acinetobacter baumannii ZWS1122, a genome-scale metabolic model of Acinetobacter baumannii ZWS1122: subsystems with one or two reactions

Polycyclic aromatic hydrocarbon degradation
1. Salicylate hydroxylase (EC 1.14.13.1) (1H2NPTH)
   1-Hydroxy-2-naphthoate + 2 H+ + NADH + O2 → 1,2-Naphthalenediol + CO2 + H2O + NAD+  (cytosol)
   Genes: B825_RS36570
2. salicylate,NADH:oxygen oxidoreductase (1-hydroxylating, decarboxylating) (SALCACD), EC 1.14.13.1
   H+ + NADH + O2 + Salicylic acid, o-Hydroxybenzoic acid → Catechol + CO2 + H2O + NAD+  (cytosol)
   Genes: B825_RS36570

Carbon fixation pathways in prokaryotes
1. 3-Hydroxypropionyl-CoA hydro-lyase (3HPCOAHL)
   3-hydroxypropanoyl-CoA(4-) ⇌ H2O + acryloyl-CoA(4-)  (cytosol)
   Genes: B825_RS21485 or B825_RS32935 or B825_RS27210 or B825_RS24900 or B825_RS19905 or B825_RS22790

Aminobenzoate degradation
1. 4-Nitrophenyl phosphate phosphohydrolase (4NTPPH2), EC 3.1.3.1, 3.1.3.2, 3.1.3.41
   4-nitrophenyl phosphate(2-) + H2O → H+ + phosphate + 4-Hydroxynitrobenzene, p-Nitrophenol  (cytosol)
   Genes: B825_RS22275

Phosphonate and phosphinate metabolism
1. 2 aminoethylphosphonate pyruvate transaminase (AEPPT), EC 2.6.1.37
   (2-Aminoethyl)phosphonate + Pyruvate → L-alanine + Phosphonoacetaldehyde  (cytosol)
   Genes: B825_RS27180

Ascorbate and aldarate metabolism
1. L-Arabinonate hydro-lyase (ARABTH), EC 4.2.1.25
   L-Arabinonate ⇌ 2-Dehydro-3-deoxy-L-pentonate + H2O  (cytosol)
   Genes: B825_RS29720

Nucleotide sugar metabolism
1. Glucose-1-Phosphate Thymidylyltransferase (G1PTT), EC 2.7.7.24
   dTTP + D-Glucose 1-phosphate + H+ → dTDP-glucose(2-) + Diphosphate  (cytosol)
2. DTDPglucose 4, 6-Dehydratase (TDPGDH), EC 4.2.1.46
   dTDP-glucose(2-) → dTDP-4-dehydro-6-deoxy-alpha-D-glucose(2-) + H2O  (cytosol)

Galactose metabolism
1. UTP-Glucose-1-Phosphate Uridylyltransferase (GALU), EC 2.7.7.9
   D-Glucose 1-phosphate + H+ + UTP ⇌ Diphosphate + UDPglucose  (cytosol)
   Genes: B825_RS19710
2. UDPglucose 4-Epimerase (UDPG4E), EC 5.1.3.2
   UDPglucose ⇌ UDP-D-galactose(2-)  (cytosol)
   Genes: B825_RS19725 or B825_RS20380

tRNA Charging
1. glutamyl-tRNA reductase (GLUTRR), EC 1.2.1.70
   L-Glutamyl-tRNA(Glu) + H+ + NADPH → L-Glutamate 1-semialdehyde + NADP+ + tRNA (Glu)  (cytosol)
   Genes: B825_RS20910
2. Glutamyl-tRNA synthetase (GLUTRS), EC 6.1.1.17
   ATP + L-glutamate + tRNA (Glu) → AMP + L-Glutamyl-tRNA(Glu) + Diphosphate  (cytosol)
   Genes: B825_RS35815

Miscellaneous
1. Carboxylic Acid Dissociation (H2CO3D), EC 4.2.1.1
   CO2 + H2O ⇌ H+ + Bicarbonate  (cytosol)
   Genes: B825_RS35925 or B825_RS25110

Biosynthesis of siderophore group nonribosomal peptides
1. isochorismatase (ICHORT), EC 3.3.2.1
   H2O + Isochorismate → 2,3-Dihydro-2,3-dihydroxybenzoate + Pyruvate  (cytosol)
   Genes: B825_RS36330

Transport, extracellular
1. Indole-3-pyruvate decarboxylase (INDPYRD), EC 4.1.1.43, 4.1.1.74
   H+ + Indolepyruvate ⇌ CO2 + indol-3-ylacetaldehyde  (cytosol)
   Genes: B825_RS32455

Aminophosphonate metabolism
1. phosphonoacetaldehyde hydrolase (PACTH), EC 3.11.1.1
   H2O + Phosphonoacetaldehyde → Acetaldehyde + phosphate  (cytosol)
   Genes: B825_RS27185

Oxidative phosphorylation
1. Inorganic Diphosphatase (PPA), EC 3.6.1.1
   H2O + Diphosphate → H+ + 2 phosphate  (cytosol)
   Genes: B825_RS20545

Starch and sucrose metabolism
1. alpha,alpha-trehalose-phosphate synthase (UDP-forming) (TRE6PS), EC 2.4.1.15
   D-Glucose 6-phosphate + UDPglucose → H+ + alpha,alpha-Trehalose 6-phosphate + UDP  (cytosol)
   Genes: B825_RS20740
2. trehalose-phosphatase (TRE6PP), EC 3.1.3.12
   H2O + alpha,alpha-Trehalose 6-phosphate → phosphate + Trehalose  (cytosol)
   Genes: B825_RS20745